One subsystem of C_acetobutylicum (DriesClose/Validation-PaRMMoSaHN), a genome-scale metabolic model of an organism or community that the file does not name: 5 reactions.

reaction | equation | compartment | EC | gene rule | PMID
glycine:oxygen oxidoreductase (deaminating) | H2O + O2 + Glycine => H2O2 + Glyoxalate + NH3 | cytosol | 1.4.3.3, 1.4.3.19 | - | -
D-alanine:oxygen oxidoreductase (deaminating) | H2O + O2 + D-Alanine => Pyruvate + H2O2 + NH3 | cytosol | 1.4.3.3, 1.4.3.19 | - | -
sarcosine:oxygen oxidoreductase (deaminating) | H2O + O2 + Sarcosine => H2O2 + Glyoxalate + Methanamine | cytosol | 1.4.3.3, 1.4.3.19 | - | -
N-ethylglycine:oxygen oxidoreductase (deaminating) | H2O + O2 + N-Ethylglycine => H2O2 + Glyoxalate + Ethylamine | cytosol | 1.4.3.3, 1.4.3.19 | - | -
glycine oxidase | O2 + Glycine => H+ + H2O2 + Iminoglycine | cytosol | 1.4.3.3, 1.4.3.19 | - | -

Subsystem: glyphosate degradation II